iFF708 (Sophlechim/Modelagem-in-silico-de-plataformas-microbianas-em-escala-gen-mica): Histidine biosynthesis
Organism: Saccharomyces cerevisiae S288C
10 reactions and 10 genes.

1. HNRNP arginine N-methyltransferase (HMT1), EC 2.1.1.-
   L-histidine_C6H9N3O2 + S-adenosyl-L-methionine_C15H22N6O5S => N(pi)-methyl-L-histidine_C7H11N3O2 + S-adenosyl-L-homocysteine_C14H20N6O5S  (cytosol)
   Genes: HMT1 [YBR034C]

2. Dimethyladenosine transferase (DIM1), EC 2.1.1.-
   2-nonaprenyl-6-hydroxyphenol + S-adenosyl-L-methionine_C15H22N6O5S => 2-nonaprenyl-6-methoxyphenol_C52H80O2 + S-adenosyl-L-homocysteine_C14H20N6O5S  (cytosol)
   Genes: DIM1 [YPL266W]

3. Allantoinase (DAL1), EC 3.5.2.5
   allantoin_C4H6N4O3 <=> allantoate_C4H8N4O4  (cytosol)
   Genes: DAL1 [YIR027C]

4. Allantoicase (DAL2), EC 3.5.3.4
   allantoate_C4H8N4O4 <=> urea_CH4N2O + (-)-ureidoglycolate_C3H6N2O4  (cytosol)
   Genes: DAL2 [YIR029W]

5. Ureidoglycolate hydrolase (DAL3), EC 3.5.3.19
   (-)-ureidoglycolate_C3H6N2O4 <=> 2 NH3_H3N + glyoxylate_C2H2O3 + CO2_CO2  (cytosol)
   Genes: DAL3 [YIR032C]

6. Ribose-phosphate pyrophosphokinase 1 (PRS1), EC 2.7.6.1
   ATP_C10H16N5O13P3 + D-ribose 5-phosphate_C5H11O8P <=> 5-phospho-alpha-D-ribose 1-diphosphate_C5H13O14P3 + AMP_C10H14N5O7P  (cytosol)
   Genes: PRS1 [YKL181W]

7. Ribose-phosphate pyrophosphokinase 3 (PRS3), EC 2.7.6.1
   ATP_C10H16N5O13P3 + D-ribose 5-phosphate_C5H11O8P <=> 5-phospho-alpha-D-ribose 1-diphosphate_C5H13O14P3 + AMP_C10H14N5O7P  (cytosol)
   Genes: PRS3 [YHL011C]

8. Ribose-phosphate pyrophosphokinase 2 (PRS2), EC 2.7.6.1
   ATP_C10H16N5O13P3 + D-ribose 5-phosphate_C5H11O8P <=> 5-phospho-alpha-D-ribose 1-diphosphate_C5H13O14P3 + AMP_C10H14N5O7P  (cytosol)
   Genes: PRS2 [YER099C]

9. Ribose-phosphate pyrophosphokinase 5 (PRS5), EC 2.7.6.1
   ATP_C10H16N5O13P3 + D-ribose 5-phosphate_C5H11O8P <=> 5-phospho-alpha-D-ribose 1-diphosphate_C5H13O14P3 + AMP_C10H14N5O7P  (cytosol)
   Genes: PRS5 [YOL061W]

10. Ribose-phosphate pyrophosphokinase 4 (PRS4), EC 2.7.6.1
   ATP_C10H16N5O13P3 + D-ribose 5-phosphate_C5H11O8P <=> 5-phospho-alpha-D-ribose 1-diphosphate_C5H13O14P3 + AMP_C10H14N5O7P  (cytosol)
   Genes: PRS4 [YBL068W]